Lactobacillus parabuchneri DSM 5707 = NBRC 107865 (Tjmoutinho/Lactobacillus): Phenylalanine, tyrosine and tryptophan biosynthesis
Organism: Lentilactobacillus parabuchneri DSM 5707 = NBRC 107865
13 reactions and 13 genes.
The model file names no subsystems; reactions are grouped by the subsystem or pathway that their identifiers have in BiGG, VMH, KEGG or MetaCyc, so a group may be only a fragment of its pathway.

1. ATP:shikimate 3-phosphotransferase (rxn01739_c), EC 2.7.1.71
   ATP + Shikimate ⇌ ADP + H+ + 3-phosphoshikimate  (cytosol)
   Genes: 1423784_._5_._peg_._1696

2. Shikimate:NADP+ 3-oxidoreductase (rxn01740_c), EC 1.1.1.25, 1.1.1.282
   NADP + Shikimate ⇌ NADPH + H+ + 3-Dehydroshikimate  (cytosol)
   Genes: 1423784_._5_._peg_._1695

3. 5-O-(1-Carboxyvinyl)-3-phosphoshikimate phosphate-lyase (chorismate-forming) (rxn01255_c), EC 4.2.3.5
   5-O--1-Carboxyvinyl-3-phosphoshikimate → Phosphate + Chorismate  (cytosol)
   Genes: 1423784_._5_._peg_._1699

4. Chorismate pyruvate-lyase (amino-accepting) (rxn00727_c), EC 4.1.3.27
   L-Glutamine + Chorismate → Pyruvate + L-Glutamate + H+ + Anthranilate  (cytosol)
   Genes: 1423784_._5_._peg_._329 and 1423784_._5_._peg_._330

5. N-(5-Phospho-D-ribosyl)anthranilate:pyrophosphate phosphoribosyl-transferase (rxn00791_c), EC 2.4.2.18
   Anthranilate + PRPP → PPi + H+ + N-5-phosphoribosyl-anthranilate  (cytosol)
   Genes: 1423784_._5_._peg_._616

6. N-(5-Phospho-beta-D-ribosyl)anthranilate ketol-isomerase (rxn02508_c), EC 5.3.1.24
   N-5-phosphoribosyl-anthranilate ⇌ 1-(2-carboxyphenylamino)-1-deoxyribulose 5-phosphate  (cytosol)
   Genes: 1423784_._5_._peg_._614

7. 1-(2-Carboxyphenylamino)-1-deoxy-D-ribulose-5-phosphate carboxy-lyase(cyclizing) (rxn02507_c), EC 4.1.1.48
   H+ + 1-(2-carboxyphenylamino)-1-deoxyribulose 5-phosphate → H2O + CO2 + Indoleglycerol phosphate  (cytosol)
   Genes: 1423784_._5_._peg_._615

8. (1S,2R)-1-C-(indol-3-yl)glycerol 3-phosphate D-glyceraldehyde-3-phosphate-lyase (rxn01682_c), EC 4.1.2.8, 4.2.1.20
   Indoleglycerol phosphate ⇌ Glyceraldehyde3-phosphate + indol  (cytosol)
   Genes: 1423784_._5_._peg_._612 and 1423784_._5_._peg_._613

9. L-serine hydro-lyase (adding indole; L-tryptophan-forming) (rxn00474_c), EC 4.2.1.122, 4.2.1.20
   L-Serine + indol → H2O + L-Tryptophan  (cytosol)
   Genes: 1423784_._5_._peg_._612 and 1423784_._5_._peg_._613

10. chorismate pyruvate-lyase (amino-accepting; anthranilate-forming) (rxn00726_c), EC 4.1.3.27
   NH3 + Chorismate → H2O + Pyruvate + H+ + Anthranilate  (cytosol)
   Genes: 1423784_._5_._peg_._329 and 1423784_._5_._peg_._330

11. L-arogenate:2-oxoglutarate aminotransferase (rxn01270_c), EC 2.6.1.57, 2.6.1.78
   Oxaloacetate + Pretyrosine ⇌ L-Aspartate + Prephenate  (cytosol)
   Genes: 1423784_._5_._peg_._1438

12. Phosphoenolpyruvate:D-erythrose-4-phosphate C-(1-carboxyvinyl)transferase (phosphate hydrolysing, 2-carboxy-2-oxoethyl-forming) (rxn01332_c), EC 2.5.1.54, 4.1.2.15
   H2O + Phosphoenolpyruvate + D-Erythrose4-phosphate → Phosphate + DAHP  (cytosol)
   Genes: 1423784_._5_._peg_._328

13. 2-Dehydro-3-deoxy-D-arabino-heptonate 7-phosphate phosphate-lyase (cyclyzing) (rxn02212_c), EC 4.2.3.4
   DAHP → Phosphate + 5-Dehydroquinate  (cytosol)
   Genes: 1423784_._5_._peg_._327